Nucleotide salvage pathway in Carnobacterium maltaromaticum LMA28
Subsystem of AGORA2 Carnobacterium maltaromaticum LMA28, a genome-scale metabolic model of Carnobacterium maltaromaticum LMA28, version 2.01. It holds 4 reactions and 5 genes.

- Adenine + 5-Phospho-alpha-D-ribose 1-diphosphate → AMP + Diphosphate in the cytosol. Adenine Phosphoribosyltransferase (EC 2.4.2.7, 2.4.2.8), encoded by BN424_RS09190.
- Guanine + 5-Phospho-alpha-D-ribose 1-diphosphate → GMP + Diphosphate in the cytosol. Guanine Phosphoribosyltransferase (EC 2.4.2.22, 2.4.2.7, 2.4.2.8), encoded by BN424_RS02170 or BN424_RS00225.
- Hypoxanthine + 5-Phospho-alpha-D-ribose 1-diphosphate → IMP + Diphosphate in the cytosol. Hypoxanthine Phosphoribosyltransferase (Hypoxanthine) (EC 2.4.2.8), encoded by BN424_RS00225 or BN424_RS02170.
- 5-Phospho-alpha-D-ribose 1-diphosphate + uracil → Diphosphate + UMP in the cytosol. uracil phosphoribosyltransferase (EC 2.4.2.9), encoded by BN424_RS08035 and (BN424_RS08035 or BN424_RS03645).

Genes: BN424_RS09190, BN424_RS02170, BN424_RS00225, BN424_RS08035, BN424_RS03645